One subsystem of The Consensus Genome-Scale Metabolic Model of Yeast (hongzhonglu/digital_cell_course), a genome-scale metabolic model of Saccharomyces cerevisiae S288C: 14 reactions and 1 gene.

reaction | equation | compartment | EC | gene rule | PMID
H2O transport, cytoplasm-vacuolar membrane | H2O [cytoplasm] <=> H2O [vacuolar membrane] | several | - | - | -
phosphate transport, cytoplasm-vacuolar membrane | phosphate [cytoplasm] <=> phosphate [vacuolar membrane] | several | - | PHO91 | -
H+ transport, cytoplasm-vacuolar membrane | H+ [cytoplasm] <=> H+ [vacuolar membrane] | several | - | - | -
ATP transport, cytoplasm-vacuolar membrane | ATP [cytoplasm] <=> ATP [vacuolar membrane] | several | - | - | -
ADP transport, cytoplasm-vacuolar membrane | ADP [cytoplasm] <=> ADP [vacuolar membrane] | several | - | - | -
carbon dioxide transport, cytoplasm-vacuolar membrane | CO2 [cytoplasm] <=> CO2 [vacuolar membrane] | several | - | - | -
1-phosphatidyl-1D-myo-inositol 3,5-bisphosphate (1-16:0, 2-16:1) transport, vacuolar membrane-cytoplasm | 1-phosphatidyl-1D-myo-inositol 3,5-bisphosphate (1-16:0, 2-16:1) [vacuolar membrane] <=> 1-phosphatidyl-1D-myo-inositol 3,5-bisphosphate (1-16:0, 2-16:1) [cytoplasm] | several | - | - | -
1-phosphatidyl-1D-myo-inositol 3,5-bisphosphate (1-16:1, 2-16:1) transport, vacuolar membrane-cytoplasm | 1-phosphatidyl-1D-myo-inositol 3,5-bisphosphate (1-16:1, 2-16:1) [vacuolar membrane] <=> 1-phosphatidyl-1D-myo-inositol 3,5-bisphosphate (1-16:1, 2-16:1) [cytoplasm] | several | - | - | -
1-phosphatidyl-1D-myo-inositol 3,5-bisphosphate (1-18:0, 2-16:1) transport, vacuolar membrane-cytoplasm | 1-phosphatidyl-1D-myo-inositol 3,5-bisphosphate (1-18:0, 2-16:1) [vacuolar membrane] <=> 1-phosphatidyl-1D-myo-inositol 3,5-bisphosphate (1-18:0, 2-16:1) [cytoplasm] | several | - | - | -
1-phosphatidyl-1D-myo-inositol 3,5-bisphosphate (1-18:1, 2-16:1) transport, vacuolar membrane-cytoplasm | 1-phosphatidyl-1D-myo-inositol 3,5-bisphosphate (1-18:1, 2-16:1) [vacuolar membrane] <=> 1-phosphatidyl-1D-myo-inositol 3,5-bisphosphate (1-18:1, 2-16:1) [cytoplasm] | several | - | - | -
1-phosphatidyl-1D-myo-inositol 3,5-bisphosphate (1-16:0, 2-18:1) transport, vacuolar membrane-cytoplasm | 1-phosphatidyl-1D-myo-inositol 3,5-bisphosphate (1-16:0, 2-18:1) [vacuolar membrane] <=> 1-phosphatidyl-1D-myo-inositol 3,5-bisphosphate (1-16:0, 2-18:1) [cytoplasm] | several | - | - | -
1-phosphatidyl-1D-myo-inositol 3,5-bisphosphate (1-16:1, 2-18:1) transport, vacuolar membrane-cytoplasm | 1-phosphatidyl-1D-myo-inositol 3,5-bisphosphate (1-16:1, 2-18:1) [vacuolar membrane] <=> 1-phosphatidyl-1D-myo-inositol 3,5-bisphosphate (1-16:1, 2-18:1) [cytoplasm] | several | - | - | -
1-phosphatidyl-1D-myo-inositol 3,5-bisphosphate (1-18:0, 2-18:1) transport, vacuolar membrane-cytoplasm | 1-phosphatidyl-1D-myo-inositol 3,5-bisphosphate (1-18:0, 2-18:1) [vacuolar membrane] <=> 1-phosphatidyl-1D-myo-inositol 3,5-bisphosphate (1-18:0, 2-18:1) [cytoplasm] | several | - | - | -
1-phosphatidyl-1D-myo-inositol 3,5-bisphosphate (1-18:1, 2-18:1) transport, vacuolar membrane-cytoplasm | 1-phosphatidyl-1D-myo-inositol 3,5-bisphosphate (1-18:1, 2-18:1) [vacuolar membrane] <=> 1-phosphatidyl-1D-myo-inositol 3,5-bisphosphate (1-18:1, 2-18:1) [cytoplasm] | several | - | - | -

Subsystem: Transport [c, vm]